One subsystem of 44275.5 (emmamglass/PATHGENN), a genome-scale metabolic model of Leptospira interrogans serovar Copenhageni: 19 reactions and 22 genes.
The model file names no subsystems; reactions are grouped by the subsystem or pathway that their identifiers have in BiGG, VMH, KEGG or MetaCyc, so a group may be only a fragment of its pathway.
Identifiers like weo:ASM33_05685 are KEGG genes, often of other species, which seem to stand in for this genome's matching genes.

1. Phosphatidylcholine phosphatidohydrolase, EC 3.1.4.4
   Lecithin + H2O <=> Choline + H+ + 1,2-diacyl-sn-glycerol 3-phosphate  (cytosol)
   Genes: weo:ASM33_05685 or fsi:Flexsi_0525

2. Phosphatidylethanolamine phosphatidohydrolase, EC 3.1.4.4
   Phosphatidylethanolamine + H2O <=> 1,2-diacyl-sn-glycerol 3-phosphate + H+ + Aminoethanol  (cytosol)
   Genes: weo:ASM33_05685 or fsi:Flexsi_0525

3. CTP:1,2-diacyl-sn-glycerol 3-phosphotransferase, EC 2.7.1.174
   CTP + 1,2-Diacyl-sn-glycerol <=> H+ + CDP + 1,2-diacyl-sn-glycerol 3-phosphate  (cytosol)
   Genes: bsto:C0V70_02780

4. CTP:phosphatidate cytidyltransferase, EC 2.7.7.41
   CTP + 1,2-diacyl-sn-glycerol 3-phosphate <=> PPi + CDP-diacylglycerol  (cytosol)
   Genes: lic:LIC_10855

5. CDPdiacylglycerol:sn-glycerol-3-phosphate 3-phosphatidyltransferase, EC 2.7.8.5
   Glycerol-3-phosphate + CDP-diacylglycerol <=> CMP + H+ + Phosphatidylglycerophosphate  (cytosol)
   Genes: lil:LA_2001

6. Phosphatidylglycerophosphate phosphohydrolase, EC 3.1.3.27
   Phosphatidylglycerophosphate + H2O <=> Phosphatidylglycerol + Phosphate  (cytosol)
   Genes: mxa:MXAN_0034

7. Cdp-Diacylglycerol:Phosphatidylglycerol 3-Phosphatidyltransferase, EC 2.7.8.-
   CDP-diacylglycerol + Phosphatidylglycerol <=> Cardiolipin + CMP + H+  (cytosol)
   Genes: lil:LA_1139

8. cardiolipin synthase, EC 2.7.8.-
   2 Phosphatidylglycerol <=> Glycerol + Cardiolipin  (cytosol)
   Genes: anc:GBB76_17500

9. Phsophatidyl-L-serine carboxy-lyase, EC 4.1.1.65
   H+ + ps_BS <=> CO2 + Phosphatidylethanolamine  (cytosol)
   Genes: lil:LA_2616 or tth:TT_C0815

10. L-2-Lysophosphatidylethanolamine aldehydohydrolase, EC 3.1.1.5
   L-1-Lysophosphatidylethanolamine + H2O <=> Glycerophosphoethanolamine + Carboxylic acid + H+  (cytosol)
   Genes: dal:Dalk_2094

11. 1-Acyl-sn-glycero-3-phosphoethanolamine aldehydohydrolase, EC 3.1.1.5
   L-2-Lysophosphatidylethanolamine + H2O <=> Carboxylic acid + H+ + Glycerophosphoethanolamine  (cytosol)
   Genes: dal:Dalk_2094

12. 2-Lysophosphatidylcholine Acylhydrolase, EC 3.1.1.5
   2-Lysolecithin + H2O <=> Carboxylic acid + H+ + Glycerophosphocholine  (cytosol)
   Genes: dal:Dalk_2094

13. 2-Acyl-sn-glycero-3-phosphocholine acylhydrolase, EC 3.1.1.5
   3-Lysolecithin + H2O <=> Glycerophosphocholine + H+ + Fatty acid  (cytosol)
   Genes: dal:Dalk_2094

14. Sn-Glycero-3-Phosphocholine Glycerophosphohydrolase, EC 3.1.4.2, 3.1.4.46
   H2O + Glycerophosphocholine => H+ + Glycerol-3-phosphate + Choline  (cytosol)
   Genes: tmr:Tmar_1404 or lic:LIC_10293 or lil:LA_3980

15. 1.1.1.8-RXN, EC 1.1.1.94
   NAD + Glycerol-3-phosphate <=> NADH + Glycerone-phosphate + H+  (cytosol)
   Genes: thig:FE785_09965 or sagr:SAIL_4900 or lic:LIC_13145 or csep:CP523_01015

16. Glycerol-3-Phosphate Dehydrogenase (Nad(P)+)-(Nadp), EC 1.1.1.94
   NADP + Glycerol-3-phosphate <=> NADPH + H+ + Glycerone-phosphate  (cytosol)
   Genes: thig:FE785_09965 or sagr:SAIL_4900 or lic:LIC_13145 or csep:CP523_01015

17. RXN-6841, EC 1.1.5.3, 1.1.99.5
   FAD + Glycerol-3-phosphate <=> Glycerone-phosphate + FADH2  (cytosol)
   Genes: lic:LIC_11699 or lil:LA_2261 or ncv:NCAV_0985

18. CTP:sn-glycerol-3-phosphate cytidylyltransferase, EC 2.7.7.39
   CTP + Glycerol-3-phosphate <=> CDPglycerol + PPi  (cytosol)
   Genes: lil:LA_2410

19. Glycerophosphodiester phosphodiesterase (Glycerophosphoethanolamine), EC 3.1.4.2, 3.1.4.46
   H2O + Glycerophosphoethanolamine => H+ + Glycerol-3-phosphate + Aminoethanol  (cytosol)
   Genes: tmr:Tmar_1404 or lic:LIC_10293 or lil:LA_3980

Genes: weo:ASM33_05685, fsi:Flexsi_0525, thig:FE785_09965, sagr:SAIL_4900, lic:LIC_13145, csep:CP523_01015, lil:LA_2410, bsto:C0V70_02780, lic:LIC_10855, mxa:MXAN_0034, lic:LIC_11699, lil:LA_2261, ncv:NCAV_0985, lil:LA_2001, lil:LA_2616, tth:TT_C0815, dal:Dalk_2094, tmr:Tmar_1404, lic:LIC_10293, lil:LA_3980, lil:LA_1139, anc:GBB76_17500

Subsystem: Glycerophospholipid metabolism